One subsystem of iMM1415 (ImNotaGit/MTA), a genome-scale metabolic model of Mus musculus: 5 reactions and 72 genes (part 3 of 3).

4. Inorganic diphosphatase, EC 3.6.1.1
   H2O + Diphosphate → H+ + 2 Phosphate  (cytosol)
   Genes: Ppa1

5. Inorganic diphosphatase, EC 3.6.1.1
   H2O + Diphosphate → H+ + 2 Phosphate  (mitochondrion)
   Genes: Ppa2 or Ppa2 or Ppa2 or Ppa2

Subsystem: Oxidative Phosphorylation